# Metabolic pathways - Qipengyuania aurantiaca (part 1 of 6)
KEGG pathway qar01100
Organism: Qipengyuania aurantiaca (Prokaryotes > Bacteria > Alphaproteobacteria > Qipengyuania)
Derived from the reference map by orthology, which does not show that the pathway is active here.
Only part of this genome's gene assignments is listed here.
Class: Pathway map

Fatty acid biosynthesis, elongation (module M00083, complete in this genome)
Step 1: Acetyl-[acyl-carrier protein] + Malonyl-[acyl-carrier protein] <=> Acetoacetyl-[acp]. Acetyl-[acyl-carrier protein] + Malonyl-[acyl-carrier protein] <=> Acetoacetyl-[acp] + CO2 + Acyl-carrier protein (R04355, EC 2.3.1.179, 2.3.1.41). Catalysed by 3-oxoacyl-[acyl-carrier-protein] synthase I: K3148_12805; 3-oxoacyl-[acyl-carrier-protein] synthase II: fabF (K3148_10785).
Step 2: Acetoacetyl-[acp] <=> (3R)-3-Hydroxybutanoyl-[acyl-carrier protein]. (3R)-3-Hydroxybutanoyl-[acyl-carrier protein] + NADP+ <=> Acetoacetyl-[acp] + NADPH + H+ (R04533, EC 1.1.1.100). Catalysed by 3-oxoacyl-[acyl-carrier protein] reductase: K3148_08670, K3148_13165, fabG (K3148_13315).
Step 3: (3R)-3-Hydroxybutanoyl-[acyl-carrier protein] <=> But-2-enoyl-[acyl-carrier protein]. (3R)-3-Hydroxybutanoyl-[acyl-carrier protein] <=> But-2-enoyl-[acyl-carrier protein] + H2O (R04428, EC 4.2.1.59). Catalysed by 3-hydroxyacyl-[acyl-carrier protein] dehydratase / trans-2-decenoyl-[acyl-carrier protein] isomerase: fabA (K3148_12810); 3-hydroxyacyl-[acyl-carrier-protein] dehydratase: fabZ (K3148_10610).
Step 4: But-2-enoyl-[acyl-carrier protein] <=> Butyryl-[acp]. Butyryl-[acp] + NAD+ <=> But-2-enoyl-[acyl-carrier protein] + NADH + H+ (R04429, EC 1.3.1.9). Catalysed by enoyl-[acyl-carrier protein] reductase I: fabI (K3148_05070), K3148_12800. Alternatively: Butyryl-[acp] + NADP+ <=> But-2-enoyl-[acyl-carrier protein] + NADPH + H+ (R04430, EC 1.3.1.10). Catalysed by enoyl-[acyl-carrier protein] reductase I: fabI, K3148_12800.
Step 5: Butyryl-[acp] + Malonyl-[acyl-carrier protein] <=> 3-Oxohexanoyl-[acp]. Butyryl-[acp] + Malonyl-[acyl-carrier protein] <=> 3-Oxohexanoyl-[acp] + CO2 + Acyl-carrier protein (R04952, EC 2.3.1.179, 2.3.1.41). Catalysed by 3-oxoacyl-[acyl-carrier-protein] synthase I: K3148_12805; 3-oxoacyl-[acyl-carrier-protein] synthase II: fabF.
Step 6: 3-Oxohexanoyl-[acp] <=> (3R)-3-Hydroxyhexanoyl-[acyl-carrier protein]. (3R)-3-Hydroxyhexanoyl-[acyl-carrier protein] + NADP+ <=> 3-Oxohexanoyl-[acp] + NADPH + H+ (R04953, EC 1.1.1.100). Catalysed by 3-oxoacyl-[acyl-carrier protein] reductase: K3148_08670, K3148_13165, fabG.
Step 7: (3R)-3-Hydroxyhexanoyl-[acyl-carrier protein] <=> trans-Hex-2-enoyl-[acp]. (3R)-3-Hydroxyhexanoyl-[acyl-carrier protein] <=> trans-Hex-2-enoyl-[acp] + H2O (R04954, EC 4.2.1.59). Catalysed by 3-hydroxyacyl-[acyl-carrier protein] dehydratase / trans-2-decenoyl-[acyl-carrier protein] isomerase: fabA; 3-hydroxyacyl-[acyl-carrier-protein] dehydratase: fabZ.
Step 8: trans-Hex-2-enoyl-[acp] <=> Hexanoyl-[acp]. Hexanoyl-[acp] + NAD+ <=> trans-Hex-2-enoyl-[acp] + NADH + H+ (R04955, EC 1.3.1.9). Catalysed by enoyl-[acyl-carrier protein] reductase I: fabI, K3148_12800. Alternatively: Hexanoyl-[acp] + NADP+ <=> trans-Hex-2-enoyl-[acp] + NADPH + H+ (R04956, EC 1.3.1.10). Catalysed by enoyl-[acyl-carrier protein] reductase I: fabI, K3148_12800.
Step 9: Hexanoyl-[acp] + Malonyl-[acyl-carrier protein] <=> 3-Oxooctanoyl-[acp]. Hexanoyl-[acp] + Malonyl-[acyl-carrier protein] <=> 3-Oxooctanoyl-[acp] + CO2 + Acyl-carrier protein (R04957, EC 2.3.1.179, 2.3.1.41). Catalysed by 3-oxoacyl-[acyl-carrier-protein] synthase I: K3148_12805; 3-oxoacyl-[acyl-carrier-protein] synthase II: fabF.
Step 10: 3-Oxooctanoyl-[acp] <=> (3R)-3-Hydroxyoctanoyl-[acyl-carrier protein]. (3R)-3-Hydroxyoctanoyl-[acyl-carrier protein] + NADP+ <=> 3-Oxooctanoyl-[acp] + NADPH + H+ (R04536, EC 1.1.1.100). Catalysed by 3-oxoacyl-[acyl-carrier protein] reductase: K3148_08670, K3148_13165, fabG.
Step 11: (3R)-3-Hydroxyoctanoyl-[acyl-carrier protein] <=> trans-Oct-2-enoyl-[acp]. (3R)-3-Hydroxyoctanoyl-[acyl-carrier protein] <=> trans-Oct-2-enoyl-[acp] + H2O (R04537, EC 4.2.1.59). Catalysed by 3-hydroxyacyl-[acyl-carrier protein] dehydratase / trans-2-decenoyl-[acyl-carrier protein] isomerase: fabA; 3-hydroxyacyl-[acyl-carrier-protein] dehydratase: fabZ.
Step 12: trans-Oct-2-enoyl-[acp] <=> Octanoyl-[acp]. Octanoyl-[acp] + NAD+ <=> trans-Oct-2-enoyl-[acp] + NADH + H+ (R04958, EC 1.3.1.9). Catalysed by enoyl-[acyl-carrier protein] reductase I: fabI, K3148_12800. Alternatively: Octanoyl-[acp] + NADP+ <=> trans-Oct-2-enoyl-[acp] + NADPH + H+ (R04959, EC 1.3.1.10). Catalysed by enoyl-[acyl-carrier protein] reductase I: fabI, K3148_12800.
Step 13: Octanoyl-[acp] + Malonyl-[acyl-carrier protein] <=> 3-Oxodecanoyl-[acp]. Octanoyl-[acp] + Malonyl-[acyl-carrier protein] <=> 3-Oxodecanoyl-[acp] + CO2 + Acyl-carrier protein (R04960, EC 2.3.1.179, 2.3.1.41). Catalysed by 3-oxoacyl-[acyl-carrier-protein] synthase I: K3148_12805; 3-oxoacyl-[acyl-carrier-protein] synthase II: fabF.
Step 14: 3-Oxodecanoyl-[acp] <=> (3R)-3-Hydroxydecanoyl-[acyl-carrier protein]. (3R)-3-Hydroxydecanoyl-[acyl-carrier protein] + NADP+ <=> 3-Oxodecanoyl-[acp] + NADPH (R04534, EC 1.1.1.100). Catalysed by 3-oxoacyl-[acyl-carrier protein] reductase: K3148_08670, K3148_13165, fabG.
Step 15: (3R)-3-Hydroxydecanoyl-[acyl-carrier protein] <=> trans-Dec-2-enoyl-[acp]. (3R)-3-Hydroxydecanoyl-[acyl-carrier protein] <=> trans-Dec-2-enoyl-[acp] + H2O (R04535, EC 4.2.1.59). Catalysed by 3-hydroxyacyl-[acyl-carrier protein] dehydratase / trans-2-decenoyl-[acyl-carrier protein] isomerase: fabA; 3-hydroxyacyl-[acyl-carrier-protein] dehydratase: fabZ.
Step 16: trans-Dec-2-enoyl-[acp] <=> Decanoyl-[acp]. Decanoyl-[acp] + NAD+ <=> trans-Dec-2-enoyl-[acp] + NADH + H+ (R04961, EC 1.3.1.9). Catalysed by enoyl-[acyl-carrier protein] reductase I: fabI, K3148_12800. Alternatively: Decanoyl-[acp] + NADP+ <=> trans-Dec-2-enoyl-[acp] + NADPH + H+ (R04962, EC 1.3.1.10). Catalysed by enoyl-[acyl-carrier protein] reductase I: fabI, K3148_12800.
Step 17: Decanoyl-[acp] + Malonyl-[acyl-carrier protein] <=> 3-Oxododecanoyl-[acp]. Decanoyl-[acp] + Malonyl-[acyl-carrier protein] <=> 3-Oxododecanoyl-[acp] + CO2 + Acyl-carrier protein (R04963, EC 2.3.1.179, 2.3.1.41). Catalysed by 3-oxoacyl-[acyl-carrier-protein] synthase I: K3148_12805; 3-oxoacyl-[acyl-carrier-protein] synthase II: fabF.
Step 18: 3-Oxododecanoyl-[acp] <=> (3R)-3-Hydroxydodecanoyl-[acyl-carrier protein]. (3R)-3-Hydroxydodecanoyl-[acyl-carrier protein] + NADP+ <=> 3-Oxododecanoyl-[acp] + NADPH + H+ (R04964, EC 1.1.1.100). Catalysed by 3-oxoacyl-[acyl-carrier protein] reductase: K3148_08670, K3148_13165, fabG.
Step 19: (3R)-3-Hydroxydodecanoyl-[acyl-carrier protein] <=> trans-Dodec-2-enoyl-[acp]. (3R)-3-Hydroxydodecanoyl-[acyl-carrier protein] <=> trans-Dodec-2-enoyl-[acp] + H2O (R04965, EC 4.2.1.59). Catalysed by 3-hydroxyacyl-[acyl-carrier protein] dehydratase / trans-2-decenoyl-[acyl-carrier protein] isomerase: fabA; 3-hydroxyacyl-[acyl-carrier-protein] dehydratase: fabZ.
Step 20: trans-Dodec-2-enoyl-[acp] <=> Dodecanoyl-[acyl-carrier protein]. Dodecanoyl-[acyl-carrier protein] + NAD+ <=> trans-Dodec-2-enoyl-[acp] + NADH + H+ (R04724, EC 1.3.1.9). Catalysed by enoyl-[acyl-carrier protein] reductase I: fabI, K3148_12800. Alternatively: Dodecanoyl-[acyl-carrier protein] + NADP+ <=> trans-Dodec-2-enoyl-[acp] + NADPH + H+ (R04725, EC 1.3.1.10). Catalysed by enoyl-[acyl-carrier protein] reductase I: fabI, K3148_12800.
Step 21: Dodecanoyl-[acyl-carrier protein] + Malonyl-[acyl-carrier protein] <=> 3-Oxotetradecanoyl-[acp]. Dodecanoyl-[acyl-carrier protein] + Malonyl-[acyl-carrier protein] <=> 3-Oxotetradecanoyl-[acp] + CO2 + Acyl-carrier protein (R04726, EC 2.3.1.179, 2.3.1.41). Catalysed by 3-oxoacyl-[acyl-carrier-protein] synthase I: K3148_12805; 3-oxoacyl-[acyl-carrier-protein] synthase II: fabF.
Step 22: 3-Oxotetradecanoyl-[acp] <=> (3R)-3-Hydroxytetradecanoyl-[acyl-carrier protein]. (3R)-3-Hydroxytetradecanoyl-[acyl-carrier protein] + NADP+ <=> 3-Oxotetradecanoyl-[acp] + NADPH + H+ (R04566, EC 1.1.1.100). Catalysed by 3-oxoacyl-[acyl-carrier protein] reductase: K3148_08670, K3148_13165, fabG.
Step 23: (3R)-3-Hydroxytetradecanoyl-[acyl-carrier protein] <=> trans-Tetradec-2-enoyl-[acp]. (3R)-3-Hydroxytetradecanoyl-[acyl-carrier protein] <=> trans-Tetradec-2-enoyl-[acp] + H2O (R04568, EC 4.2.1.59). Catalysed by 3-hydroxyacyl-[acyl-carrier protein] dehydratase / trans-2-decenoyl-[acyl-carrier protein] isomerase: fabA; 3-hydroxyacyl-[acyl-carrier-protein] dehydratase: fabZ.
Step 24: trans-Tetradec-2-enoyl-[acp] <=> Tetradecanoyl-[acp]. Tetradecanoyl-[acp] + NAD+ <=> trans-Tetradec-2-enoyl-[acp] + NADH + H+ (R04966, EC 1.3.1.9). Catalysed by enoyl-[acyl-carrier protein] reductase I: fabI, K3148_12800. Alternatively: Tetradecanoyl-[acp] + NADP+ <=> trans-Tetradec-2-enoyl-[acp] + NADPH + H+ (R04967, EC 1.3.1.10). Catalysed by enoyl-[acyl-carrier protein] reductase I: fabI, K3148_12800.
Step 25: Tetradecanoyl-[acp] + Malonyl-[acyl-carrier protein] <=> 3-Oxohexadecanoyl-[acp]. Tetradecanoyl-[acp] + Malonyl-[acyl-carrier protein] <=> 3-Oxohexadecanoyl-[acp] + CO2 + Acyl-carrier protein (R04968, EC 2.3.1.179, 2.3.1.41). Catalysed by 3-oxoacyl-[acyl-carrier-protein] synthase I: K3148_12805; 3-oxoacyl-[acyl-carrier-protein] synthase II: fabF.
Step 26: 3-Oxohexadecanoyl-[acp] <=> (3R)-3-Hydroxypalmitoyl-[acyl-carrier protein]. (3R)-3-Hydroxypalmitoyl-[acyl-carrier protein] + NADP+ <=> 3-Oxohexadecanoyl-[acp] + NADPH + H+ (R04543, EC 1.1.1.100). Catalysed by 3-oxoacyl-[acyl-carrier protein] reductase: K3148_08670, K3148_13165, fabG.
Step 27: (3R)-3-Hydroxypalmitoyl-[acyl-carrier protein] <=> trans-Hexadec-2-enoyl-[acp]. (3R)-3-Hydroxypalmitoyl-[acyl-carrier protein] <=> trans-Hexadec-2-enoyl-[acp] + H2O (R04544, EC 4.2.1.59). Catalysed by 3-hydroxyacyl-[acyl-carrier protein] dehydratase / trans-2-decenoyl-[acyl-carrier protein] isomerase: fabA; 3-hydroxyacyl-[acyl-carrier-protein] dehydratase: fabZ.
Step 28: trans-Hexadec-2-enoyl-[acp] <=> Hexadecanoyl-[acp]. Hexadecanoyl-[acp] + NAD+ <=> trans-Hexadec-2-enoyl-[acp] + NADH + H+ (R04969, EC 1.3.1.9). Catalysed by enoyl-[acyl-carrier protein] reductase I: fabI, K3148_12800. Alternatively: Hexadecanoyl-[acp] + NADP+ <=> trans-Hexadec-2-enoyl-[acp] + NADPH + H+ (R04970, EC 1.3.1.10). Catalysed by enoyl-[acyl-carrier protein] reductase I: fabI, K3148_12800.

Citrate cycle (TCA cycle, Krebs cycle) (module M00009, complete in this genome)
Step 1: Acetyl-CoA + Oxaloacetate <=> Citrate. Citrate + CoA <=> Acetyl-CoA + H2O + Oxaloacetate (R00351, EC 2.3.3.1). Catalysed by citrate synthase: K3148_12630.
Step 2: Citrate <=> Isocitrate. Citrate <=> cis-Aconitate + H2O (R01325, EC 4.2.1.3). Catalysed by aconitate hydratase A / 2-methylisocitrate dehydratase: acnA (K3148_03620). Then: Isocitrate <=> cis-Aconitate + H2O (R01900, EC 4.2.1.3). Catalysed by aconitate hydratase A / 2-methylisocitrate dehydratase: acnA. Alternatively: Citrate <=> Isocitrate (R01324, EC 4.2.1.3). Catalysed by aconitate hydratase A / 2-methylisocitrate dehydratase: acnA.
Step 3: Isocitrate <=> 2-Oxoglutarate. Isocitrate + NADP+ <=> Oxalosuccinate + NADPH + H+ (R01899, EC 1.1.1.42). Catalysed by isocitrate dehydrogenase: K3148_11640. Then: Oxalosuccinate <=> 2-Oxoglutarate + CO2 (R00268, EC 1.1.1.42). Catalysed by isocitrate dehydrogenase: K3148_11640. Alternatively: Isocitrate + NADP+ <=> 2-Oxoglutarate + CO2 + NADPH + H+ (R00267, EC 1.1.1.42). Catalysed by isocitrate dehydrogenase: K3148_11640.
Step 4: 2-Oxoglutarate + Enzyme N6-(lipoyl)lysine => [Dihydrolipoyllysine-residue succinyltransferase] S-succinyldihydrolipoyllysine. 2-Oxoglutarate + Thiamin diphosphate <=> 3-Carboxy-1-hydroxypropyl-ThPP + CO2 (R00621, EC 1.2.4.2). Catalysed by 2-oxoglutarate dehydrogenase E1 component: K3148_11375. Then: 3-Carboxy-1-hydroxypropyl-ThPP + Enzyme N6-(lipoyl)lysine <=> [Dihydrolipoyllysine-residue succinyltransferase] S-succinyldihydrolipoyllysine + Thiamin diphosphate (R03316, EC 1.2.4.2). Catalysed by 2-oxoglutarate dehydrogenase E1 component: K3148_11375. Alternatively: 2-Oxoglutarate + Enzyme N6-(lipoyl)lysine <=> [Dihydrolipoyllysine-residue succinyltransferase] S-succinyldihydrolipoyllysine + CO2 (R01700, EC 1.2.4.2). Catalysed by 2-oxoglutarate dehydrogenase E1 component: K3148_11375.
Step 5: [Dihydrolipoyllysine-residue succinyltransferase] S-succinyldihydrolipoyllysine => Succinyl-CoA + Enzyme N6-(dihydrolipoyl)lysine. Succinyl-CoA + Enzyme N6-(dihydrolipoyl)lysine <=> CoA + [Dihydrolipoyllysine-residue succinyltransferase] S-succinyldihydrolipoyllysine (R02570, EC 2.3.1.61). Catalysed by 2-oxoglutarate dehydrogenase E2 component (dihydrolipoamide succinyltransferase): odhB (K3148_11370).
Step 6: Enzyme N6-(dihydrolipoyl)lysine <=> Enzyme N6-(lipoyl)lysine. Enzyme N6-(dihydrolipoyl)lysine + NAD+ <=> Enzyme N6-(lipoyl)lysine + NADH + H+ (R07618, EC 1.8.1.4). Catalysed by dihydrolipoyl dehydrogenase: lpdA (K3148_11355), lpdA (K3148_12315).
  Alternative to steps 4-5: 2-Oxoglutarate <=> Succinyl-CoA. 2 Reduced ferredoxin + Succinyl-CoA + CO2 + 2 H+ <=> 2 Oxidized ferredoxin + 2-Oxoglutarate + CoA (R01197, EC 1.2.7.11, 1.2.7.3). Catalysed by 2-oxoglutarate/2-oxoacid ferredoxin oxidoreductase subunit alpha: K3148_13070; 2-oxoglutarate/2-oxoacid ferredoxin oxidoreductase subunit beta: K3148_13065.
Step 7: Succinyl-CoA <=> Succinate. ATP + Succinate + CoA <=> ADP + Orthophosphate + Succinyl-CoA (R00405, EC 6.2.1.5). Catalysed by succinyl-CoA synthetase alpha subunit: sucD (K3148_11380); succinyl-CoA synthetase beta subunit: sucC (K3148_04975).
Step 8: Succinate <=> Fumarate. Quinone + Succinate <=> Hydroquinone + Fumarate (R02164, EC 1.3.5.1). Catalysed by succinate dehydrogenase flavoprotein subunit: sdhA (K3148_13150); succinate dehydrogenase iron-sulfur subunit: K3148_12870; succinate dehydrogenase cytochrome b subunit: sdhC (K3148_13160); succinate dehydrogenase membrane anchor subunit: sdhD (K3148_13155).
Step 9: Fumarate <=> (S)-Malate. (S)-Malate <=> Fumarate + H2O (R01082, EC 4.2.1.2). Catalysed by fumarate hydratase, class I: K3148_05445.
Step 10: (S)-Malate <=> Oxaloacetate. (S)-Malate + NAD+ <=> Oxaloacetate + NADH + H+ (R00342, EC 1.1.1.37). Catalysed by malate dehydrogenase: mdh (K3148_11385).

Tetrahydrofolate biosynthesis, GTP => THF (module M00126, complete in this genome)
Step 1: GTP <=> Formamidopyrimidine nucleoside triphosphate. GTP + H2O <=> Formamidopyrimidine nucleoside triphosphate (R00428, EC 3.5.4.16). Catalysed by GTP cyclohydrolase IA: folE (K3148_11045).
Step 2: Formamidopyrimidine nucleoside triphosphate <=> 2,5-Diaminopyrimidine nucleoside triphosphate. Formamidopyrimidine nucleoside triphosphate + H2O <=> 2,5-Diaminopyrimidine nucleoside triphosphate + Formate (R05046, EC 3.5.4.16). Catalysed by GTP cyclohydrolase IA: folE.
Step 3: 2,5-Diaminopyrimidine nucleoside triphosphate <=> 2,5-Diamino-6-(5'-triphosphoryl-3',4'-trihydroxy-2'-oxopentyl)-amino-4-oxopyrimidine (R05048, EC 3.5.4.16). Catalysed by GTP cyclohydrolase IA: folE.
Step 4: 2,5-Diamino-6-(5'-triphosphoryl-3',4'-trihydroxy-2'-oxopentyl)-amino-4-oxopyrimidine <=> 7,8-Dihydroneopterin 3'-triphosphate. 7,8-Dihydroneopterin 3'-triphosphate + H2O <=> 2,5-Diamino-6-(5'-triphosphoryl-3',4'-trihydroxy-2'-oxopentyl)-amino-4-oxopyrimidine (R04639, EC 3.5.4.16). Catalysed by GTP cyclohydrolase IA: folE.
Step 5: 7,8-Dihydroneopterin 3'-triphosphate <=> Dihydroneopterin phosphate. Reaction R04638.
Step 6: Dihydroneopterin phosphate <=> 7,8-Dihydroneopterin. Reaction R04621.
  Alternative to steps 5-6: 7,8-Dihydroneopterin 3'-triphosphate <=> 7,8-Dihydroneopterin. 7,8-Dihydroneopterin 3'-triphosphate + 3 H2O <=> 7,8-Dihydroneopterin + 3 Orthophosphate (R04620, EC 3.1.3.1). Catalysed by alkaline phosphatase D: K3148_05935.
Step 7: 7,8-Dihydroneopterin <=> 6-(Hydroxymethyl)-7,8-dihydropterin. 7,8-Dihydroneopterin <=> Glycolaldehyde + 6-(Hydroxymethyl)-7,8-dihydropterin (R03504, EC 4.1.2.25). Catalysed by 7,8-dihydroneopterin aldolase/epimerase/oxygenase: K3148_09915.
Step 8: 6-(Hydroxymethyl)-7,8-dihydropterin <=> 6-Hydroxymethyl-7,8-dihydropterin diphosphate. ATP + 6-(Hydroxymethyl)-7,8-dihydropterin <=> AMP + 6-Hydroxymethyl-7,8-dihydropterin diphosphate (R03503, EC 2.7.6.3). Catalysed by 2-amino-4-hydroxy-6-hydroxymethyldihydropteridine diphosphokinase: folK (K3148_08030).
Step 9: From the product of step 7: 6-(Hydroxymethyl)-7,8-dihydropterin <=> Dihydropteroate. 6-(Hydroxymethyl)-7,8-dihydropterin + 4-Aminobenzoate <=> Dihydropteroate + H2O (R03066, EC 2.5.1.15). Catalysed by dihydropteroate synthase: folP (K3148_09425).
Step 10: From the product of step 8: 6-Hydroxymethyl-7,8-dihydropterin diphosphate <=> Dihydropteroate. 6-Hydroxymethyl-7,8-dihydropterin diphosphate + 4-Aminobenzoate <=> Diphosphate + Dihydropteroate (R03067, EC 2.5.1.15). Catalysed by dihydropteroate synthase: folP.
Step 11: Dihydropteroate <=> Dihydrofolate. ATP + Dihydropteroate + L-Glutamate <=> ADP + Orthophosphate + Dihydrofolate (R02237, EC 6.3.2.12, 6.3.2.17). Catalysed by dihydrofolate synthase / folylpolyglutamate synthase: K3148_11760.
Step 12: Dihydrofolate <=> Tetrahydrofolate. Tetrahydrofolate + NAD+ <=> Dihydrofolate + NADH + H+ (R00936, EC 1.5.1.3). Catalysed by dihydrofolate reductase: K3148_04935. Alternatively: Tetrahydrofolate + NADP+ <=> Dihydrofolate + NADPH + H+ (R00939, EC 1.5.1.3). Catalysed by dihydrofolate reductase: K3148_04935.

Valine/isoleucine biosynthesis, pyruvate => valine / 2-oxobutanoate => isoleucine (module M00019, complete in this genome)
Step 1: Pyruvate <=> (S)-2-Acetolactate. (S)-2-Acetolactate + CO2 <=> 2 Pyruvate (R00226, EC 2.2.1.6). Catalysed by acetolactate synthase I/II/III large subunit: K3148_10730, ilvB (K3148_13715); acetolactate synthase I/III small subunit: ilvN (K3148_13725).
Step 2: (S)-2-Acetolactate <=> 3-Hydroxy-3-methyl-2-oxobutanoic acid (R05071, EC 1.1.1.86). Catalysed by ketol-acid reductoisomerase: ilvC (K3148_13730).
Step 3: 3-Hydroxy-3-methyl-2-oxobutanoic acid => (R)-2,3-Dihydroxy-3-methylbutanoate. (R)-2,3-Dihydroxy-3-methylbutanoate + NADP+ <=> 3-Hydroxy-3-methyl-2-oxobutanoic acid + NADPH + H+ (R04440, EC 1.1.1.86). Catalysed by ketol-acid reductoisomerase: ilvC.
  Alternative to steps 2-3: (S)-2-Acetolactate => (R)-2,3-Dihydroxy-3-methylbutanoate. (R)-2,3-Dihydroxy-3-methylbutanoate + NADP+ <=> (S)-2-Acetolactate + NADPH + H+ (R04439, EC 1.1.1.86). Catalysed by ketol-acid reductoisomerase: ilvC.
Step 4: (R)-2,3-Dihydroxy-3-methylbutanoate <=> 3-Methyl-2-oxobutanoic acid. (R)-2,3-Dihydroxy-3-methylbutanoate <=> 3-Methyl-2-oxobutanoic acid + H2O (R04441, EC 4.2.1.9). Catalysed by dihydroxy-acid dehydratase: ilvD (K3148_12915).
Step 5: 3-Methyl-2-oxobutanoic acid <=> L-Valine. L-Valine + 2-Oxoglutarate <=> 3-Methyl-2-oxobutanoic acid + L-Glutamate (R01214, EC 2.6.1.42). Catalysed by branched-chain amino acid aminotransferase: K3148_10895.
Step 6: New starting compound: 2-Oxobutanoate <=> (S)-2-Aceto-2-hydroxybutanoate. Pyruvate + 2-Oxobutanoate <=> (S)-2-Aceto-2-hydroxybutanoate + CO2 (R08648, EC 2.2.1.6). Catalysed by acetolactate synthase I/II/III large subunit: K3148_10730, ilvB; acetolactate synthase I/III small subunit: ilvN.
Step 7: (S)-2-Aceto-2-hydroxybutanoate <=> (R)-3-Hydroxy-3-methyl-2-oxopentanoate (R05069, EC 1.1.1.86). Catalysed by ketol-acid reductoisomerase: ilvC.
Step 8: (R)-3-Hydroxy-3-methyl-2-oxopentanoate => (R)-2,3-Dihydroxy-3-methylpentanoate. (R)-2,3-Dihydroxy-3-methylpentanoate + NADP+ <=> (R)-3-Hydroxy-3-methyl-2-oxopentanoate + NADPH + H+ (R05068, EC 1.1.1.86). Catalysed by ketol-acid reductoisomerase: ilvC.
Step 9: (R)-2,3-Dihydroxy-3-methylpentanoate <=> (S)-3-Methyl-2-oxopentanoic acid. (R)-2,3-Dihydroxy-3-methylpentanoate <=> (S)-3-Methyl-2-oxopentanoic acid + H2O (R05070, EC 4.2.1.9). Catalysed by dihydroxy-acid dehydratase: ilvD.
Step 10: (S)-3-Methyl-2-oxopentanoic acid <=> L-Isoleucine. L-Isoleucine + 2-Oxoglutarate <=> (S)-3-Methyl-2-oxopentanoic acid + L-Glutamate (R02199, EC 2.6.1.42). Catalysed by branched-chain amino acid aminotransferase: K3148_10895.

De novo purine biosynthesis, PRPP + glutamine => IMP (module M00048, complete in this genome)
Step 1: 5-Phospho-alpha-D-ribose 1-diphosphate + L-Glutamine <=> 5-Phosphoribosylamine. 5-Phosphoribosylamine + Diphosphate + L-Glutamate <=> L-Glutamine + 5-Phospho-alpha-D-ribose 1-diphosphate + H2O (R01072, EC 2.4.2.14). Catalysed by amidophosphoribosyltransferase: purF (K3148_13020).
Step 2: 5-Phosphoribosylamine <=> 5'-Phosphoribosylglycinamide. ATP + 5-Phosphoribosylamine + Glycine <=> ADP + Orthophosphate + 5'-Phosphoribosylglycinamide (R04144, EC 6.3.4.13). Catalysed by phosphoribosylamine---glycine ligase: purD (K3148_05640).
Step 3: 5'-Phosphoribosylglycinamide <=> 5'-Phosphoribosyl-N-formylglycinamide. Formate + ATP + 5'-Phosphoribosylglycinamide <=> ADP + Orthophosphate + 5'-Phosphoribosyl-N-formylglycinamide (R06974, EC 6.3.1.21). Catalysed by phosphoribosylglycinamide formyltransferase 2: purT (K3148_07035).
Step 4: 5'-Phosphoribosyl-N-formylglycinamide <=> 2-(Formamido)-N1-(5'-phosphoribosyl)acetamidine. ATP + 5'-Phosphoribosyl-N-formylglycinamide + L-Glutamine + H2O <=> ADP + Orthophosphate + 2-(Formamido)-N1-(5'-phosphoribosyl)acetamidine + L-Glutamate (R04463, EC 6.3.5.3). Catalysed by phosphoribosylformylglycinamidine synthase subunit PurS: purS (K3148_09555); phosphoribosylformylglycinamidine synthase subunit PurQ / glutaminase: purQ (K3148_09550); phosphoribosylformylglycinamidine synthase subunit PurL: purL (K3148_13680).
Step 5: 2-(Formamido)-N1-(5'-phosphoribosyl)acetamidine <=> Aminoimidazole ribotide. ATP + 2-(Formamido)-N1-(5'-phosphoribosyl)acetamidine <=> ADP + Orthophosphate + Aminoimidazole ribotide (R04208, EC 6.3.3.1). Catalysed by phosphoribosylformylglycinamidine cyclo-ligase: purM (K3148_01120).
Step 6: Aminoimidazole ribotide <=> 5-Carboxyamino-1-(5-phospho-D-ribosyl)imidazole. ATP + Aminoimidazole ribotide + HCO3- <=> ADP + Orthophosphate + 5-Carboxyamino-1-(5-phospho-D-ribosyl)imidazole (R07404, EC 6.3.4.18). Catalysed by 5-(carboxyamino)imidazole ribonucleotide synthase: K3148_04930.
Step 7: 5-Carboxyamino-1-(5-phospho-D-ribosyl)imidazole <=> 1-(5-Phospho-D-ribosyl)-5-amino-4-imidazolecarboxylate (R07405, EC 5.4.99.18). Catalysed by 5-(carboxyamino)imidazole ribonucleotide mutase: purE (K3148_04925).
Step 8: 1-(5-Phospho-D-ribosyl)-5-amino-4-imidazolecarboxylate <=> 1-(5'-Phosphoribosyl)-5-amino-4-(N-succinocarboxamide)-imidazole. ATP + 1-(5-Phospho-D-ribosyl)-5-amino-4-imidazolecarboxylate + L-Aspartate <=> ADP + Orthophosphate + 1-(5'-Phosphoribosyl)-5-amino-4-(N-succinocarboxamide)-imidazole (R04591, EC 6.3.2.6). Catalysed by phosphoribosylaminoimidazole-succinocarboxamide synthase: K3148_09580.
Step 9: 1-(5'-Phosphoribosyl)-5-amino-4-(N-succinocarboxamide)-imidazole <=> 1-(5'-Phosphoribosyl)-5-amino-4-imidazolecarboxamide. 1-(5'-Phosphoribosyl)-5-amino-4-(N-succinocarboxamide)-imidazole <=> Fumarate + 1-(5'-Phosphoribosyl)-5-amino-4-imidazolecarboxamide (R04559, EC 4.3.2.2). Catalysed by adenylosuccinate lyase: purB (K3148_13575).
Step 10: 1-(5'-Phosphoribosyl)-5-amino-4-imidazolecarboxamide <=> 1-(5'-Phosphoribosyl)-5-formamido-4-imidazolecarboxamide. 10-Formyltetrahydrofolate + 1-(5'-Phosphoribosyl)-5-amino-4-imidazolecarboxamide <=> Tetrahydrofolate + 1-(5'-Phosphoribosyl)-5-formamido-4-imidazolecarboxamide (R04560, EC 2.1.2.3). Catalysed by phosphoribosylaminoimidazolecarboxamide formyltransferase / IMP cyclohydrolase: purH (K3148_05795).
Step 11: 1-(5'-Phosphoribosyl)-5-formamido-4-imidazolecarboxamide <=> IMP. IMP + H2O <=> 1-(5'-Phosphoribosyl)-5-formamido-4-imidazolecarboxamide (R01127, EC 3.5.4.10). Catalysed by phosphoribosylaminoimidazolecarboxamide formyltransferase / IMP cyclohydrolase: purH.

Histidine biosynthesis, PRPP => histidine (module M00026, complete in this genome)
Step 1: 5-Phospho-alpha-D-ribose 1-diphosphate <=> 1-(5-Phospho-D-ribosyl)-ATP. 1-(5-Phospho-D-ribosyl)-ATP + Diphosphate <=> ATP + 5-Phospho-alpha-D-ribose 1-diphosphate (R01071, EC 2.4.2.17). Catalysed by ATP phosphoribosyltransferase: hisG (K3148_09705).
Step 2: 1-(5-Phospho-D-ribosyl)-ATP <=> Phosphoribosyl-AMP. 1-(5-Phospho-D-ribosyl)-ATP + H2O <=> Phosphoribosyl-AMP + Diphosphate (R04035, EC 3.6.1.31). Catalysed by phosphoribosyl-ATP pyrophosphohydrolase: K3148_03255.
Step 3: Phosphoribosyl-AMP <=> 5-(5-Phospho-D-ribosylaminoformimino)-1-(5-phosphoribosyl)-imidazole-4-carboxamide. Phosphoribosyl-AMP + H2O <=> 5-(5-Phospho-D-ribosylaminoformimino)-1-(5-phosphoribosyl)-imidazole-4-carboxamide (R04037, EC 3.5.4.19). Catalysed by phosphoribosyl-AMP cyclohydrolase: hisI (K3148_12050).
Step 4: 5-(5-Phospho-D-ribosylaminoformimino)-1-(5-phosphoribosyl)-imidazole-4-carboxamide <=> N-(5'-Phospho-D-1'-ribulosylformimino)-5-amino-1-(5''-phospho-D-ribosyl)-4-imidazolecarboxamide (R04640, EC 5.3.1.16). Catalysed by phosphoribosylformimino-5-aminoimidazole carboxamide ribotide isomerase: hisA (K3148_03270).
Step 5: N-(5'-Phospho-D-1'-ribulosylformimino)-5-amino-1-(5''-phospho-D-ribosyl)-4-imidazolecarboxamide <=> D-erythro-1-(Imidazol-4-yl)glycerol 3-phosphate. N-(5'-Phospho-D-1'-ribulosylformimino)-5-amino-1-(5''-phospho-D-ribosyl)-4-imidazolecarboxamide + L-Glutamine <=> D-erythro-1-(Imidazol-4-yl)glycerol 3-phosphate + 1-(5'-Phosphoribosyl)-5-amino-4-imidazolecarboxamide + L-Glutamate (R04558, EC 4.3.2.10). Catalysed by imidazole glycerol-phosphate synthase subunit HisF: hisF (K3148_03260); imidazole glycerol-phosphate synthase subunit HisH: hisH (K3148_03275).
Step 6: D-erythro-1-(Imidazol-4-yl)glycerol 3-phosphate <=> 3-(Imidazol-4-yl)-2-oxopropyl phosphate. D-erythro-1-(Imidazol-4-yl)glycerol 3-phosphate <=> 3-(Imidazol-4-yl)-2-oxopropyl phosphate + H2O (R03457, EC 4.2.1.19). Catalysed by imidazoleglycerol-phosphate dehydratase: hisB (K3148_03280).
Step 7: 3-(Imidazol-4-yl)-2-oxopropyl phosphate <=> L-Histidinol phosphate. L-Histidinol phosphate + 2-Oxoglutarate <=> 3-(Imidazol-4-yl)-2-oxopropyl phosphate + L-Glutamate (R03243, EC 2.6.1.9). Catalysed by histidinol-phosphate aminotransferase: hisC (K3148_06150).
Step 8: L-Histidinol phosphate <=> L-Histidinol. L-Histidinol phosphate + H2O <=> L-Histidinol + Orthophosphate (R03013, EC 3.1.3.15). Catalysed by histidinol-phosphatase: hisN (K3148_04720).
Step 9: L-Histidinol <=> L-Histidinal. L-Histidinol + NAD+ <=> L-Histidinal + NADH + H+ (R03012, EC 1.1.1.23). Catalysed by histidinol dehydrogenase: hisD (K3148_09700).
Step 10: L-Histidinal <=> L-Histidine. L-Histidinal + H2O + NAD+ <=> L-Histidine + NADH + H+ (R01163, EC 1.1.1.23). Catalysed by histidinol dehydrogenase: hisD.

Lysine biosynthesis, succinyl-DAP pathway, aspartate => lysine (module M00016, complete in this genome)
Step 1: L-Aspartate <=> 4-Phospho-L-aspartate. ATP + L-Aspartate <=> ADP + 4-Phospho-L-aspartate (R00480, EC 2.7.2.4). Catalysed by aspartate kinase: K3148_07025.
Step 2: 4-Phospho-L-aspartate <=> L-Aspartate 4-semialdehyde. L-Aspartate 4-semialdehyde + Orthophosphate + NADP+ <=> 4-Phospho-L-aspartate + NADPH + H+ (R02291, EC 1.2.1.11). Catalysed by aspartate-semialdehyde dehydrogenase: K3148_13420.
Step 3: L-Aspartate 4-semialdehyde <=> (2S,4S)-4-Hydroxy-2,3,4,5-tetrahydrodipicolinate. L-Aspartate 4-semialdehyde + Pyruvate <=> (2S,4S)-4-Hydroxy-2,3,4,5-tetrahydrodipicolinate + H2O (R10147, EC 4.3.3.7). Catalysed by 4-hydroxy-tetrahydrodipicolinate synthase: dapA (K3148_11575).
Step 4: (2S,4S)-4-Hydroxy-2,3,4,5-tetrahydrodipicolinate <=> 2,3,4,5-Tetrahydrodipicolinate. 2,3,4,5-Tetrahydrodipicolinate + NAD+ + H2O <=> (2S,4S)-4-Hydroxy-2,3,4,5-tetrahydrodipicolinate + NADH + H+ (R04198, EC 1.17.1.8). Catalysed by 4-hydroxy-tetrahydrodipicolinate reductase: dapB (K3148_07910). Alternatively: 2,3,4,5-Tetrahydrodipicolinate + NADP+ + H2O <=> (2S,4S)-4-Hydroxy-2,3,4,5-tetrahydrodipicolinate + NADPH + H+ (R04199, EC 1.17.1.8). Catalysed by 4-hydroxy-tetrahydrodipicolinate reductase: dapB.
Step 5: 2,3,4,5-Tetrahydrodipicolinate <=> N-Succinyl-2-L-amino-6-oxoheptanedioate. Succinyl-CoA + 2,3,4,5-Tetrahydrodipicolinate + H2O <=> CoA + N-Succinyl-2-L-amino-6-oxoheptanedioate (R04365, EC 2.3.1.117). Catalysed by 2,3,4,5-tetrahydropyridine-2,6-dicarboxylate N-succinyltransferase: dapD (K3148_03355).
Step 6: N-Succinyl-2-L-amino-6-oxoheptanedioate <=> N-Succinyl-LL-2,6-diaminoheptanedioate. N-Succinyl-LL-2,6-diaminoheptanedioate + 2-Oxoglutarate <=> N-Succinyl-2-L-amino-6-oxoheptanedioate + L-Glutamate (R04475, EC 2.6.1.17). Catalysed by acetylornithine/N-succinyldiaminopimelate aminotransferase: K3148_04590.
Step 7: N-Succinyl-LL-2,6-diaminoheptanedioate <=> LL-2,6-Diaminoheptanedioate. N-Succinyl-LL-2,6-diaminoheptanedioate + H2O <=> Succinate + LL-2,6-Diaminoheptanedioate (R02734, EC 3.5.1.18). Catalysed by succinyl-diaminopimelate desuccinylase: dapE (K3148_07890).
Step 8: LL-2,6-Diaminoheptanedioate <=> meso-2,6-Diaminoheptanedioate (R02735, EC 5.1.1.7). Catalysed by diaminopimelate epimerase: dapF (K3148_10705).
Step 9: meso-2,6-Diaminoheptanedioate <=> L-Lysine. meso-2,6-Diaminoheptanedioate <=> L-Lysine + CO2 (R00451, EC 4.1.1.20). Catalysed by diaminopimelate decarboxylase: lysA (K3148_09160), K3148_12890.

Deoxyribonucleotide biosynthesis, ADP/GDP/CDP/UDP => dATP/dGTP/dCTP/dUTP (module M00053, complete in this genome)
Step 1: ADP <=> dADP. dADP + Thioredoxin disulfide + H2O <=> Thioredoxin + ADP (R02017, EC 1.17.4.1). Catalysed by ribonucleoside-diphosphate reductase alpha chain: K3148_06485; ribonucleoside-diphosphate reductase beta chain: K3148_06510.
Step 2: dADP <=> dATP. ATP + dADP <=> ADP + dATP (R01137, EC 2.7.4.6). Catalysed by nucleoside-diphosphate kinase: ndk (K3148_01145).
Step 3: New starting compound: GDP <=> dGDP. dGDP + Thioredoxin disulfide + H2O <=> GDP + Thioredoxin (R02019, EC 1.17.4.1). Catalysed by ribonucleoside-diphosphate reductase alpha chain: K3148_06485; ribonucleoside-diphosphate reductase beta chain: K3148_06510.
Step 4: dGDP <=> dGTP. ATP + dGDP <=> ADP + dGTP (R01857, EC 2.7.4.6). Catalysed by nucleoside-diphosphate kinase: ndk.
Step 5: New starting compound: CDP <=> dCDP. dCDP + Thioredoxin disulfide + H2O <=> Thioredoxin + CDP (R02024, EC 1.17.4.1). Catalysed by ribonucleoside-diphosphate reductase alpha chain: K3148_06485; ribonucleoside-diphosphate reductase beta chain: K3148_06510.
Step 6: dCDP <=> dCTP. ATP + dCDP <=> ADP + dCTP (R02326, EC 2.7.4.6). Catalysed by nucleoside-diphosphate kinase: ndk.
Step 7: New starting compound: UDP <=> dUDP. dUDP + Thioredoxin disulfide + H2O <=> Thioredoxin + UDP (R02018, EC 1.17.4.1). Catalysed by ribonucleoside-diphosphate reductase alpha chain: K3148_06485; ribonucleoside-diphosphate reductase beta chain: K3148_06510.
Step 8: dUDP <=> dUTP. ATP + dUDP <=> ADP + dUTP (R02331, EC 2.7.4.6). Catalysed by nucleoside-diphosphate kinase: ndk.

Gluconeogenesis, oxaloacetate => fructose-6P (module M00003, complete in this genome)
Step 1: Oxaloacetate <=> Phosphoenolpyruvate. ATP + Oxaloacetate <=> ADP + Phosphoenolpyruvate + CO2 (R00341, EC 4.1.1.49). Catalysed by phosphoenolpyruvate carboxykinase (ATP): K3148_09275.
Step 2: Phosphoenolpyruvate <=> 2-Phospho-D-glycerate. 2-Phospho-D-glycerate <=> Phosphoenolpyruvate + H2O (R00658, EC 4.2.1.11). Catalysed by enolase 1/2/3: eno (K3148_11895).
Step 3: 2-Phospho-D-glycerate <=> 3-Phospho-D-glycerate (R01518, EC 5.4.2.11). Catalysed by 2,3-bisphosphoglycerate-dependent phosphoglycerate mutase: gpmA (K3148_04920).
Step 4: 3-Phospho-D-glycerate <=> 3-Phospho-D-glyceroyl phosphate. ATP + 3-Phospho-D-glycerate <=> ADP + 3-Phospho-D-glyceroyl phosphate (R01512, EC 2.7.2.3). Catalysed by phosphoglycerate kinase: K3148_00225.
Step 5: 3-Phospho-D-glyceroyl phosphate <=> D-Glyceraldehyde 3-phosphate. D-Glyceraldehyde 3-phosphate + Orthophosphate + NAD+ <=> 3-Phospho-D-glyceroyl phosphate + NADH + H+ (R01061, EC 1.2.1.12). Catalysed by glyceraldehyde 3-phosphate dehydrogenase (phosphorylating): gap (K3148_00230).
Step 6: D-Glyceraldehyde 3-phosphate <=> Glycerone phosphate (R01015, EC 5.3.1.1). Catalysed by triosephosphate isomerase (TIM): tpiA (K3148_12570).
Step 7: Glycerone phosphate + D-Glyceraldehyde 3-phosphate <=> D-Fructose 1,6-bisphosphate. D-Fructose 1,6-bisphosphate <=> Glycerone phosphate + D-Glyceraldehyde 3-phosphate (R01068, EC 4.1.2.13). Catalysed by fructose-bisphosphate aldolase, class I: K3148_00215, K3148_03770.
Step 8: D-Fructose 1,6-bisphosphate <=> D-Fructose 6-phosphate. D-Fructose 1,6-bisphosphate + H2O <=> D-Fructose 6-phosphate + Orthophosphate (R00762, EC 3.1.3.11). Catalysed by fructose-1,6-bisphosphatase II / sedoheptulose-1,7-bisphosphatase: glpX (K3148_04740).

Shikimate pathway, phosphoenolpyruvate + erythrose-4P => chorismate (module M00022, complete in this genome)
Step 1: Phosphoenolpyruvate + D-Erythrose 4-phosphate <=> 2-Dehydro-3-deoxy-D-arabino-heptonate 7-phosphate. Phosphoenolpyruvate + D-Erythrose 4-phosphate + H2O <=> 2-Dehydro-3-deoxy-D-arabino-heptonate 7-phosphate + Orthophosphate (R01826, EC 2.5.1.54). Catalysed by 3-deoxy-7-phosphoheptulonate synthase: K3148_00735.
Step 2: 2-Dehydro-3-deoxy-D-arabino-heptonate 7-phosphate <=> 3-Dehydroquinate. 2-Dehydro-3-deoxy-D-arabino-heptonate 7-phosphate <=> 3-Dehydroquinate + Orthophosphate (R03083, EC 4.2.3.4). Catalysed by 3-dehydroquinate synthase: aroB (K3148_10970).
Step 3: 3-Dehydroquinate <=> 3-Dehydroshikimate. 3-Dehydroquinate <=> 3-Dehydroshikimate + H2O (R03084, EC 4.2.1.10). Catalysed by 3-dehydroquinate dehydratase II: K3148_10220.
Step 4: 3-Dehydroshikimate <=> Shikimate. Shikimate + NADP+ <=> 3-Dehydroshikimate + NADPH + H+ (R02413, EC 1.1.1.25). Catalysed by shikimate dehydrogenase: K3148_05365.
